A KEGG organism pathway
Organism: Mus caroli (Ryukyu mouse) (Eukaryotes > Animals > Mammals > Rodents) (part 1 of 3)
Genes are placed on KEGG's reference pathway by orthology. The organism may not use every step.

## Reaction sequence 1
Step 1: Glycine <=> 5-Aminolevulinate. Succinyl-CoA + Glycine <=> 5-Aminolevulinate + CoA + CO2 (R00830, EC 2.3.1.37). Catalysed by 5-aminolevulinate synthase: Alas2 (110286625), Alas1 (110300966).
Step 2: 5-Aminolevulinate <=> Porphobilinogen. 2 5-Aminolevulinate <=> Porphobilinogen + 2 H2O (R00036, EC 4.2.1.24). Catalysed by porphobilinogen synthase: Alad (110292654).
Step 3: Porphobilinogen <=> Hydroxymethylbilane. 4 Porphobilinogen + H2O <=> Hydroxymethylbilane + 4 Ammonia (R00084, EC 2.5.1.61). Catalysed by hydroxymethylbilane synthase: Hmbs (110301440).
Step 4: Hydroxymethylbilane <=> Uroporphyrinogen III. Hydroxymethylbilane <=> Uroporphyrinogen III + H2O (R03165, EC 4.2.1.75). Catalysed by uroporphyrinogen-III synthase: Uros (110298332).
Step 5: Uroporphyrinogen III <=> Coproporphyrinogen III. Uroporphyrinogen III <=> Coproporphyrinogen III + 4 CO2 (R03197, EC 4.1.1.37). Catalysed by uroporphyrinogen decarboxylase: Urod (110292198).
Step 6: Coproporphyrinogen III <=> Protoporphyrinogen IX. Coproporphyrinogen III + Oxygen <=> Protoporphyrinogen IX + 2 CO2 + 2 H2O (R03220, EC 1.3.3.3). Catalysed by coproporphyrinogen III oxidase: Cpox (110311861).
Step 7: Protoporphyrinogen IX <=> Protoporphyrin. Protoporphyrinogen IX + 3 Oxygen <=> Protoporphyrin + 3 Hydrogen peroxide (R03222, EC 1.3.3.4). Catalysed by protoporphyrinogen/coproporphyrinogen III oxidase: Ppox (110291862).
Step 8: Protoporphyrin <=> Heme. Protoporphyrin + Fe2+ <=> Heme + 2 H+ (R00310, EC 4.98.1.1). Catalysed by protoporphyrin/coproporphyrin ferrochelatase: Fech (110284864).

## Reaction sequence 2
Step 1: Acetyl-CoA <=> Acetoacetyl-CoA. 2 Acetyl-CoA <=> CoA + Acetoacetyl-CoA (R00238, EC 2.3.1.16, 2.3.1.9). Catalysed by acetyl-CoA C-acetyltransferase: 110283774, 110283775, Acat1 (110301944); acetyl-CoA acyltransferase 2: Acaa2 (110284792); acetyl-CoA acyltransferase: Hadhb (110294692); acetyl-CoA acyltransferase 1: 110301085, 110301257.
Step 2: Acetoacetyl-CoA + Acetyl-CoA <=> (S)-3-Hydroxy-3-methylglutaryl-CoA. (S)-3-Hydroxy-3-methylglutaryl-CoA + CoA <=> Acetyl-CoA + H2O + Acetoacetyl-CoA (R01978, EC 2.3.3.10). Catalysed by hydroxymethylglutaryl-CoA synthase: Hmgcs2 (110291749), Hmgcs1 (110307781).
Step 3: (S)-3-Hydroxy-3-methylglutaryl-CoA <=> (R)-Mevalonate. (R)-Mevalonate + CoA + 2 NADP+ <=> (S)-3-Hydroxy-3-methylglutaryl-CoA + 2 NADPH + 2 H+ (R02082, EC 1.1.1.34). Catalysed by hydroxymethylglutaryl-CoA reductase (NADPH): Hmgcr (110307857).
Step 4: (R)-Mevalonate <=> (R)-5-Phosphomevalonate. ATP + (R)-Mevalonate <=> ADP + (R)-5-Phosphomevalonate (R02245, EC 2.7.1.36). Catalysed by mevalonate kinase: Mvk (110294387).
Step 5: (R)-5-Phosphomevalonate <=> (R)-5-Diphosphomevalonate. ATP + (R)-5-Phosphomevalonate <=> ADP + (R)-5-Diphosphomevalonate (R03245, EC 2.7.4.2). Catalysed by phosphomevalonate kinase: Pmvk (110290832).
Step 6: (R)-5-Diphosphomevalonate <=> Isopentenyl diphosphate. ATP + (R)-5-Diphosphomevalonate <=> ADP + Orthophosphate + Isopentenyl diphosphate + CO2 (R01121, EC 4.1.1.33). Catalysed by diphosphomevalonate decarboxylase: Mvd (110300544).
Step 7: Isopentenyl diphosphate <=> Dimethylallyl diphosphate (R01123, EC 5.3.3.2). Catalysed by isopentenyl-diphosphate Delta-isomerase: 110287767, 110307981.

## Reaction sequence 3
Step 1: Dimethylallyl diphosphate + Isopentenyl diphosphate <=> Geranyl diphosphate. Dimethylallyl diphosphate + Isopentenyl diphosphate <=> Diphosphate + Geranyl diphosphate (R01658, EC 2.5.1.1). Catalysed by farnesyl diphosphate synthase: Fdps (110291229); geranylgeranyl diphosphate synthase, type III: Ggps1 (110308036).
Step 2: Geranyl diphosphate + Isopentenyl diphosphate <=> trans,trans-Farnesyl diphosphate. Geranyl diphosphate + Isopentenyl diphosphate <=> Diphosphate + trans,trans-Farnesyl diphosphate (R02003, EC 2.5.1.10). Catalysed by farnesyl diphosphate synthase: Fdps; geranylgeranyl diphosphate synthase, type III: Ggps1.
Step 3: trans,trans-Farnesyl diphosphate + Isopentenyl diphosphate <=> Geranylgeranyl diphosphate. trans,trans-Farnesyl diphosphate + Isopentenyl diphosphate <=> Diphosphate + Geranylgeranyl diphosphate (R02061, EC 2.5.1.29). Catalysed by geranylgeranyl diphosphate synthase, type III: Ggps1.

## Reaction sequence 4 (genes listed for only part of it)
Step 1: trans,trans-Farnesyl diphosphate <=> Presqualene diphosphate. 2 trans,trans-Farnesyl diphosphate <=> Diphosphate + Presqualene diphosphate (R00702, EC 2.5.1.21). Catalysed by farnesyl-diphosphate farnesyltransferase: Fdft1 (110309079).
Step 2: Presqualene diphosphate <=> Squalene. Presqualene diphosphate + NADPH + H+ <=> Diphosphate + Squalene + NADP+ (R02872, EC 2.5.1.21). Catalysed by farnesyl-diphosphate farnesyltransferase: Fdft1.
Step 3: Squalene <=> (S)-2,3-Epoxysqualene. Squalene + Oxygen + [Reduced NADPH---hemoprotein reductase] <=> (S)-2,3-Epoxysqualene + [Oxidized NADPH---hemoprotein reductase] + H2O (R02874, EC 1.14.14.17). Catalysed by squalene monooxygenase: Sqle (110310474).
Step 4: (S)-2,3-Epoxysqualene <=> Lanosterol (R03199, EC 5.4.99.7). Catalysed by lanosterol synthase: Lss (110302909).
Step 5: Lanosterol <=> 4,4-Dimethyl-5alpha-cholesta-8,14,24-trien-3beta-ol. Lanosterol + 3 [Reduced NADPH---hemoprotein reductase] + 3 Oxygen <=> 4,4-Dimethyl-5alpha-cholesta-8,14,24-trien-3beta-ol + Formate + 3 [Oxidized NADPH---hemoprotein reductase] + 4 H2O (R05640, EC 1.14.14.154). Catalysed by sterol 14alpha-demethylase: Cyp51a1 (110294823).
Step 6: 4,4-Dimethyl-5alpha-cholesta-8,14,24-trien-3beta-ol <=> 14-Demethyllanosterol. 14-Demethyllanosterol + NADP+ <=> 4,4-Dimethyl-5alpha-cholesta-8,14,24-trien-3beta-ol + NADPH + H+ (R05639, EC 1.3.1.70). Catalysed by Delta14-sterol reductase: Tm7sf2 (110285268); Delta14-sterol reductase (lamin-B receptor): Lbr (110300132).
Step 7: 14-Demethyllanosterol <=> 4alpha-Methylzymosterol-4-carboxylate. 14-Demethyllanosterol + 6 Ferrocytochrome b5 + 3 Oxygen + 6 H+ <=> 4alpha-Methylzymosterol-4-carboxylate + 6 Ferricytochrome b5 + 4 H2O (R07509, EC 1.14.18.9). Catalysed by methylsterol monooxygenase: Msmo1 (110300687).
Step 8: 4alpha-Methylzymosterol-4-carboxylate <=> 3-Keto-4-methylzymosterol. 4alpha-Methylzymosterol-4-carboxylate + NADP+ <=> 3-Keto-4-methylzymosterol + NADPH + H+ + CO2 (R07494, EC 1.1.1.170). Catalysed by sterol-4alpha-carboxylate 3-dehydrogenase (decarboxylating): Nsdhl (110287212).
Step 9: 3-Keto-4-methylzymosterol <=> 4alpha-Methylzymosterol. 3-Keto-4-methylzymosterol + NADPH + H+ <=> 4alpha-Methylzymosterol + NADP+ (R07495, EC 1.1.1.270). Catalysed by 17beta-estradiol 17-dehydrogenase / 3beta-hydroxysteroid 3-dehydrogenase: Hsd17b7 (110292934).
Step 10: 4alpha-Methylzymosterol <=> 4alpha-Carboxy-5alpha-cholesta-8,24-dien-3beta-ol. 4alpha-Methylzymosterol + 6 Ferrocytochrome b5 + 3 Oxygen + 6 H+ <=> 4alpha-Carboxy-5alpha-cholesta-8,24-dien-3beta-ol + 6 Ferricytochrome b5 + 4 H2O (R12403, EC 1.14.18.9). Catalysed by methylsterol monooxygenase: Msmo1.
Step 11: 4alpha-Carboxy-5alpha-cholesta-8,24-dien-3beta-ol <=> Zymosterone. 4alpha-Carboxy-5alpha-cholesta-8,24-dien-3beta-ol + NADP+ <=> Zymosterone + NADPH + H+ + CO2 (R12404, EC 1.1.1.170). Catalysed by sterol-4alpha-carboxylate 3-dehydrogenase (decarboxylating): Nsdhl.
Step 12: Zymosterone <=> Zymosterol. Zymosterone + NADPH + H+ <=> Zymosterol + NADP+ (R12405, EC 1.1.1.270). Catalysed by 17beta-estradiol 17-dehydrogenase / 3beta-hydroxysteroid 3-dehydrogenase: Hsd17b7.
Step 13: Zymosterol <=> Fecosterol. Reaction R04427. No gene is listed for this step.
Step 14: Fecosterol => Episterol. Reaction R07497. No gene is listed for this step.
Step 15: Episterol <=> 5-Dehydroepisterol. Episterol + 2 Ferrocytochrome b5 + Oxygen + 2 H+ <=> 5-Dehydroepisterol + 2 Ferricytochrome b5 + 2 H2O (R07491, EC 1.14.19.20). Catalysed by Delta7-sterol 5-desaturase: Sc5d (110301807).
Step 16: 5-Dehydroepisterol <=> Ergosta-5,7,22,24(28)-tetraen-3beta-ol. Reaction R07506. No gene is listed for this step.
Step 17: Ergosta-5,7,22,24(28)-tetraen-3beta-ol <=> Ergosterol. Reaction R05641. No gene is listed for this step.
Step 18: Ergosterol => Vitamin D2. Ergosterol + hn <=> Vitamin D2 (R03677). Non-enzymatic.

## Reaction sequence 5 (genes listed for only part of it)
Step 1: D-Ribulose 1,5-bisphosphate <=> 2-Phosphoglycolate + 3-Phospho-D-glycerate. Reaction R03140. No gene is listed for this step.
Step 2: 2-Phosphoglycolate <=> Glycolate. 2-Phosphoglycolate + H2O <=> Glycolate + Orthophosphate (R01334, EC 3.1.3.18). Catalysed by phosphoglycolate phosphatase: Pgp (110312418).
Step 3: Glycolate + Oxygen <=> Glyoxylate + Hydrogen peroxide (R00475, EC 1.1.3.15). Catalysed by (S)-2-hydroxy-acid oxidase: Hao2 (110291755), Hao1 (110312341).
Step 4: Hydrogen peroxide <=> Oxygen. 2 Hydrogen peroxide <=> Oxygen + 2 H2O (R00009, EC 1.11.1.6). Catalysed by catalase: Cat (110310587).
Step 5: From the product of step 3: Glyoxylate + L-Glutamate <=> 2-Oxoglutarate + Glycine. Glycine + 2-Oxoglutarate <=> Glyoxylate + L-Glutamate (R00372, EC 2.6.1.44). Catalysed by alanine-glyoxylate transaminase / (R)-3-amino-2-methylpropionate-pyruvate transaminase: Agxt2 (110310555); alanine-glyoxylate transaminase / serine-glyoxylate transaminase / serine-pyruvate transaminase: Agxt (110296726).
Alternative to step 5: Glyoxylate => Glycine. L-Alanine + Glyoxylate <=> Pyruvate + Glycine (R00369, EC 2.6.1.44). Catalysed by alanine-glyoxylate transaminase / (R)-3-amino-2-methylpropionate-pyruvate transaminase: Agxt2; alanine-glyoxylate transaminase / serine-glyoxylate transaminase / serine-pyruvate transaminase: Agxt.
Step 6: Glycine <=> L-Serine. 5,10-Methylenetetrahydrofolate + Glycine + H2O <=> Tetrahydrofolate + L-Serine (R00945, EC 2.1.2.1). Catalysed by glycine hydroxymethyltransferase: Shmt2 (110302965), Shmt1 (110305224).
Step 7: L-Serine + Glyoxylate <=> Hydroxypyruvate + Glycine (R00588, EC 2.6.1.45). Catalysed by alanine-glyoxylate transaminase / serine-glyoxylate transaminase / serine-pyruvate transaminase: Agxt.
Step 8: Hydroxypyruvate <=> D-Glycerate. D-Glycerate + NAD+ <=> Hydroxypyruvate + NADH + H+ (R01388, EC 1.1.1.81). Catalysed by glyoxylate/hydroxypyruvate reductase: Grhpr (110292456). Alternatively: D-Glycerate + NADP+ <=> Hydroxypyruvate + NADPH + H+ (R01392, EC 1.1.1.79, 1.1.1.81). Catalysed by glyoxylate/hydroxypyruvate reductase: Grhpr.
Step 9: D-Glycerate <=> 3-Phospho-D-glycerate. Reaction R01514. No gene is listed for this step.
Step 10: From the product of step 7: Glycine <=> Ammonia. Glycine + Tetrahydrofolate + NAD+ <=> 5,10-Methylenetetrahydrofolate + Ammonia + CO2 + NADH + H+ (R01221, EC 1.4.1.27). Catalysed by glycine cleavage system P protein (glycine dehydrogenase): Gldc (110285360); dihydrolipoyl dehydrogenase: Dld (110306906); glycine cleavage system T protein (aminomethyltransferase): Amt (110301293); glycine cleavage system H protein: Gcsh (110300227).

## Reaction sequence 6 (genes listed for only part of it)
Step 1: Ammonia <=> L-Glutamine. ATP + L-Glutamate + Ammonia <=> ADP + Orthophosphate + L-Glutamine (R00253, EC 6.3.1.2). Catalysed by glutamine synthetase: Glul (110296271).
Step 2: L-Glutamine <=> Carbamoyl phosphate. 2 ATP + L-Glutamine + HCO3- + H2O <=> 2 ADP + Orthophosphate + L-Glutamate + Carbamoyl phosphate (R00575, EC 6.3.5.5). Catalysed by carbamoyl-phosphate synthase / aspartate carbamoyltransferase / dihydroorotase: Cad (110294100).
Step 3: Carbamoyl phosphate <=> L-Citrulline. Carbamoyl phosphate + L-Ornithine <=> Orthophosphate + L-Citrulline (R01398, EC 2.1.3.3). Catalysed by ornithine carbamoyltransferase: Otc (110287270).
Step 4: L-Citrulline <=> N-(L-Arginino)succinate. ATP + L-Citrulline + L-Aspartate <=> AMP + Diphosphate + N-(L-Arginino)succinate (R01954, EC 6.3.4.5). Catalysed by argininosuccinate synthase: Ass1 (110308600).
Step 5: N-(L-Arginino)succinate <=> L-Arginine. N-(L-Arginino)succinate <=> Fumarate + L-Arginine (R01086, EC 4.3.2.1). Catalysed by argininosuccinate lyase: Asl (110295477).
Step 6: L-Arginine <=> CO2 + Ammonia. Reaction R13308. No gene is listed for this step.

## Reaction sequence 7 (genes listed for only part of it)
Step 1: Acetyl-CoA + Oxaloacetate <=> Citrate. Citrate + CoA <=> Acetyl-CoA + H2O + Oxaloacetate (R00351, EC 2.3.3.1). Catalysed by citrate synthase: Cs (110302888).
Step 2: Citrate <=> cis-Aconitate. Citrate <=> cis-Aconitate + H2O (R01325, EC 4.2.1.3). Catalysed by aconitate hydratase: Aco1 (110292283), Aco2 (110310024).
Step 3: cis-Aconitate <=> Isocitrate. Isocitrate <=> cis-Aconitate + H2O (R01900, EC 4.2.1.3). Catalysed by aconitate hydratase: Aco1, Aco2.
Step 4: Isocitrate <=> Glyoxylate. Reaction R00479. No gene is listed for this step.
Step 5: Acetyl-CoA + Glyoxylate => (S)-Malate. Reaction R00472 or R00473 then R10612. No gene is listed for this step.
Step 6: (S)-Malate <=> Oxaloacetate. (S)-Malate + NAD+ <=> Oxaloacetate + NADH + H+ (R00342, EC 1.1.1.37). Catalysed by malate dehydrogenase: Mdh1 (110304226); malate dehydrogenase: Mdh2 (110294957).

## Further reactions
Obtusifoliol <=> 4alpha-Methyl-5alpha-ergosta-8,14,24(28)-trien-3beta-ol. Obtusifoliol + 3 [Reduced NADPH---hemoprotein reductase] + 3 Oxygen <=> 4alpha-Methyl-5alpha-ergosta-8,14,24(28)-trien-3beta-ol + Formate + 3 [Oxidized NADPH---hemoprotein reductase] + 4 H2O (R05731, EC 1.14.14.154). Catalysed by sterol 14alpha-demethylase: Cyp51a1.
4alpha-Methyl-5alpha-ergosta-8,14,24(28)-trien-3beta-ol <=> 4alpha-Methylfecosterol. 4alpha-Methyl-5alpha-ergosta-8,14,24(28)-trien-3beta-ol + NADPH + H+ <=> 4alpha-Methylfecosterol + NADP+ (R07483, EC 1.3.1.70). Catalysed by Delta14-sterol reductase: Tm7sf2.
4alpha-Methylfecosterol <=> 24-Methylenelophenol (R07484, EC 5.3.3.5). Catalysed by cholestenol Delta-isomerase: Ebp (110286712).
Delta7-Avenasterol <=> 5-Dehydroavenasterol. Delta7-Avenasterol + 2 Ferrocytochrome b5 + Oxygen + 2 H+ <=> 5-Dehydroavenasterol + 2 Ferricytochrome b5 + 2 H2O (R07486, EC 1.14.19.20). Catalysed by Delta7-sterol 5-desaturase: Sc5d.
5-Dehydroavenasterol <=> Isofucosterol (R07487, EC 1.3.1.21). Catalysed by 7-dehydrocholesterol reductase: Dhcr7 (110298721).
Isofucosterol <=> beta-Sitosterol. Isofucosterol + NADPH + H+ <=> beta-Sitosterol + NADP+ (R07488, EC 1.3.1.-). Catalysed by Delta24-sterol reductase: Dhcr24 (110293777).
5-Dehydroepisterol <=> 24-Methylenecholesterol (R07492, EC 1.3.1.21). Catalysed by 7-dehydrocholesterol reductase: Dhcr7.
24-Methylenecholesterol <=> Campesterol. 24-Methylenecholesterol + NADPH + H+ <=> Campesterol + NADP+ (R07493, EC 1.3.1.-). Catalysed by Delta24-sterol reductase: Dhcr24.
OPC8-CoA <=> trans-2-Enoyl-OPC8-CoA. OPC8-CoA + FAD <=> trans-2-Enoyl-OPC8-CoA + FADH2 (R07888, EC 1.3.3.6). Catalysed by acyl-CoA oxidase: Acox3 (110294025), Acox1 (110304682).
3-Oxo-OPC8-CoA <=> OPC6-CoA. OPC6-CoA + Acetyl-CoA <=> CoA + 3-Oxo-OPC8-CoA (R07891, EC 2.3.1.16). Catalysed by acetyl-CoA acyltransferase 1: 110301085, 110301257.
OPC6-CoA <=> trans-2-Enoyl-OPC6-CoA. OPC6-CoA + FAD <=> trans-2-Enoyl-OPC6-CoA + FADH2 (R07892, EC 1.3.3.6). Catalysed by acyl-CoA oxidase: Acox3, Acox1.
3-Oxo-OPC6-CoA <=> OPC4-CoA. OPC4-CoA + Acetyl-CoA <=> CoA + 3-Oxo-OPC6-CoA (R07895, EC 2.3.1.16). Catalysed by acetyl-CoA acyltransferase 1: 110301085, 110301257.
OPC4-CoA <=> trans-2-Enoyl-OPC4-CoA. OPC4-CoA + FAD <=> trans-2-Enoyl-OPC4-CoA + FADH2 (R07896, EC 1.3.3.6). Catalysed by acyl-CoA oxidase: Acox3, Acox1.
3-Oxo-OPC4-CoA <=> (+)-7-Isojasmonic acid CoA. (+)-7-Isojasmonic acid CoA + Acetyl-CoA <=> CoA + 3-Oxo-OPC4-CoA (R07899, EC 2.3.1.16). Catalysed by acetyl-CoA acyltransferase 1: 110301085, 110301257.
3-Methyl-2-oxobutanoic acid <=> L-Valine. L-Valine + 2-Oxoglutarate <=> 3-Methyl-2-oxobutanoic acid + L-Glutamate (R01214, EC 2.6.1.42). Catalysed by branched-chain amino acid aminotransferase: Bcat1 (110296262), Bcat2 (110297614).
(S)-3-Methyl-2-oxopentanoic acid <=> L-Isoleucine. L-Isoleucine + 2-Oxoglutarate <=> (S)-3-Methyl-2-oxopentanoic acid + L-Glutamate (R02199, EC 2.6.1.42). Catalysed by branched-chain amino acid aminotransferase: Bcat1, Bcat2.
L-Glutamate <=> L-Glutamyl-tRNA(Glu). tRNA(Glu) + L-Glutamate + ATP <=> L-Glutamyl-tRNA(Glu) + Diphosphate + AMP (R05578, EC 6.1.1.17). Catalysed by glutamyl-tRNA synthetase: Ears2 (110297921); bifunctional glutamyl/prolyl-tRNA synthetase: Eprs1 (110305293).
Riboflavin <=> FMN. ATP + Riboflavin <=> ADP + FMN (R00549, EC 2.7.1.26). Catalysed by riboflavin kinase: Rfk (110285479).
FMN <=> FAD. ATP + FMN <=> Diphosphate + FAD (R00161, EC 2.7.7.2). Catalysed by FAD synthetase: Flad1 (110290707).
4-Hydroxybenzoate + all-trans-Polyprenyl diphosphate <=> 4-Hydroxy-3-polyprenylbenzoate. all-trans-Polyprenyl diphosphate + 4-Hydroxybenzoate <=> 4-Hydroxy-3-polyprenylbenzoate + Diphosphate (R05000, EC 2.5.1.39). Catalysed by 4-hydroxybenzoate polyprenyltransferase: Coq2 (110294406).
2-Methoxy-6-all-trans-polyprenyl-1,4-benzoquinol <=> 5-Methoxy-2-methyl-3-(all-trans-polyprenyl)benzene-1,4-diol. S-Adenosyl-L-methionine + 2-Methoxy-6-all-trans-polyprenyl-1,4-benzoquinol <=> S-Adenosyl-L-homocysteine + 5-Methoxy-2-methyl-3-(all-trans-polyprenyl)benzene-1,4-diol (R09737, EC 2.1.1.201). Catalysed by 2-methoxy-6-polyprenyl-1,4-benzoquinol methylase: Coq5 (110294757).
5-Methoxy-2-methyl-3-(all-trans-polyprenyl)benzene-1,4-diol <=> 3-Demethylubiquinol. 5-Methoxy-2-methyl-3-(all-trans-polyprenyl)benzene-1,4-diol + Reduced acceptor + Oxygen <=> 3-Demethylubiquinol + Acceptor + H2O (R12067, EC 1.14.99.60). Catalysed by 3-demethoxyubiquinol 3-hydroxylase: Coq7 (110298631).
D-Fructose 6-phosphate <=> D-Mannose 6-phosphate. D-Mannose 6-phosphate <=> D-Fructose 6-phosphate (R00772, EC 5.3.1.8). Catalysed by mannose-6-phosphate isomerase: Mpi (110301277).
D-Mannose 6-phosphate <=> D-Mannose 1-phosphate (R01818, EC 5.4.2.8). Catalysed by phosphomannomutase: Pmm1 (110310507), Pmm2 (110311379).
D-Mannose 1-phosphate <=> GDP-mannose. GTP + D-Mannose 1-phosphate <=> Diphosphate + GDP-mannose (R00885, EC 2.7.7.13). Catalysed by mannose-1-phosphate guanylyltransferase: Gmppa (110299061), Gmppb (110301130).
L-Galactose <=> L-Galactono-1,4-lactone. L-Galactose + NAD+ <=> L-Galactono-1,4-lactone + NADH + H+ (R07675, EC 1.1.1.122). Catalysed by D-threo-aldose 1-dehydrogenase: Hsd17b14 (110299387).
L-Methionine <=> S-Adenosyl-L-methionine. Orthophosphate + Diphosphate + S-Adenosyl-L-methionine <=> ATP + L-Methionine + H2O (R00177, EC 2.5.1.6). Catalysed by S-adenosylmethionine synthetase: Mat2a (110296077), Mat2b (110304835), Mat1a (110309359).
L-Tryptophan <=> Tryptamine. L-Tryptophan <=> Tryptamine + CO2 (R00685, EC 4.1.1.105, 4.1.1.28). Catalysed by aromatic-L-amino-acid/L-tryptophan decarboxylase: Ddc (110305561).
Amylose <=> Starch (R02110, EC 2.4.1.18). Catalysed by 1,4-alpha-glucan branching enzyme: Gbe1 (110311486).
L-Aspartate <=> beta-Alanine. L-Aspartate <=> beta-Alanine + CO2 (R00489, EC 4.1.1.11, 4.1.1.15). Catalysed by glutamate decarboxylase: Gad2 (110285009), Gad1 (110309811); sulfinoalanine decarboxylase / aspartate 1-decarboxylase: Gadl1 (110301972), Csad (110310297).
dTDP-glucose <=> dTDP-4-oxo-6-deoxy-D-glucose. dTDP-glucose <=> dTDP-4-oxo-6-deoxy-D-glucose + H2O (R06513, EC 4.2.1.46). Catalysed by dTDP-glucose 4,6-dehydratase: Tgds (110309335).
Phenylpyruvate <=> L-Phenylalanine. L-Phenylalanine + 2-Oxoglutarate <=> Phenylpyruvate + L-Glutamate (R00694, EC 2.6.1.1, 2.6.1.5). Catalysed by tyrosine aminotransferase: Tat (110299765); aspartate aminotransferase, cytoplasmic: Got1 (110285643), Got1l1 (110300511); aspartate aminotransferase, mitochondrial: Got2 (110300885).
24-Methylenecholesterol <=> 24-epi-Campesterol. 24-Methylenecholesterol + NADPH + H+ <=> 24-epi-Campesterol + NADP+ (R11096, EC 1.3.1.-). Catalysed by Delta24-sterol reductase: Dhcr24.
trans,trans-Farnesyl diphosphate <=> ditrans,polycis-Polyprenyl diphosphate. trans,trans-Farnesyl diphosphate + n Isopentenyl diphosphate <=> ditrans,polycis-Polyprenyl diphosphate + n Diphosphate (R05556, EC 2.5.1.87). Catalysed by ditrans,polycis-polyprenyl diphosphate synthase: Dhdds (110293104); dehydrodolichyl diphosphate syntase complex subunit NUS1: Nus1 (110303806).
trans,trans-Farnesyl diphosphate <=> all-trans-Decaprenyl diphosphate. trans,trans-Farnesyl diphosphate + 7 Isopentenyl diphosphate <=> all-trans-Decaprenyl diphosphate + 7 Diphosphate (R09249, EC 2.5.1.91). Catalysed by decaprenyl-diphosphate synthase subunit 1: Pdss1 (110289815); decaprenyl-diphosphate synthase subunit 2: Pdss2 (110303059).
trans,trans-Farnesyl diphosphate <=> S-Farnesyl protein. trans,trans-Farnesyl diphosphate + Protein-cysteine <=> S-Farnesyl protein + Diphosphate (R09844, EC 2.5.1.58). Catalysed by protein farnesyltransferase subunit beta: Fntb (110306655); protein farnesyltransferase/geranylgeranyltransferase type-1 subunit alpha: Fnta (110299877).
S-Farnesyl protein <=> Protein C-terminal S-farnesyl-L-cysteine. S-Farnesyl protein + H2O <=> Protein C-terminal S-farnesyl-L-cysteine + Peptide (R09845, EC 3.4.24.84). Catalysed by STE24 endopeptidase: Zmpste24 (110293119); intramembrane prenyl-peptidase: Rce1 (110285251).
Protein C-terminal S-farnesyl-L-cysteine <=> Protein C-terminal S-farnesyl-L-cysteine methyl ester. S-Adenosyl-L-methionine + Protein C-terminal S-farnesyl-L-cysteine <=> S-Adenosyl-L-homocysteine + Protein C-terminal S-farnesyl-L-cysteine methyl ester (R04496, EC 2.1.1.100). Catalysed by protein-S-isoprenylcysteine O-methyltransferase: Icmt (110292612).
Farnesylcysteine <=> 2-trans,6-trans-Farnesal. Farnesylcysteine + Oxygen + H2O <=> 2-trans,6-trans-Farnesal + L-Cysteine + Hydrogen peroxide (R09562, EC 1.8.3.5, 1.8.3.6). Catalysed by prenylcysteine oxidase / farnesylcysteine lyase: Pcyox1 (110295686).
Lanosterol <=> 4,4-Dimethyl-5alpha-cholesta-8,14,24-trien-3beta-ol. Lanosterol + 6 Reduced ferredoxin + 6 H+ + 3 Oxygen <=> 4,4-Dimethyl-5alpha-cholesta-8,14,24-trien-3beta-ol + Formate + 6 Oxidized ferredoxin + 4 H2O (R12323, EC 1.14.15.36). Catalysed by sterol 14alpha-demethylase: Cyp51a1.
Zymosterol <=> 5alpha-Cholest-8-en-3beta-ol. Zymosterol + NADPH + H+ <=> 5alpha-Cholest-8-en-3beta-ol + NADP+ (R07498, EC 1.3.1.72). Catalysed by Delta24-sterol reductase: Dhcr24.
Acyl-carrier protein + Malonyl-CoA <=> Malonyl-[acyl-carrier protein]. Malonyl-CoA + Acyl-carrier protein <=> CoA + Malonyl-[acyl-carrier protein] (R01626, EC 2.3.1.39). Catalysed by [acyl-carrier-protein] S-malonyltransferase: Mcat (110310965).
Acetyl-CoA + Oxaloacetate <=> Citrate. ATP + Citrate + CoA <=> ADP + Orthophosphate + Acetyl-CoA + Oxaloacetate (R00352, EC 2.3.3.8). Catalysed by ATP citrate (pro-S)-lyase: Acly (110304306).
Acetyl-CoA <=> Malonyl-CoA. ATP + Acetyl-CoA + HCO3- <=> ADP + Orthophosphate + Malonyl-CoA (R00742, EC 6.4.1.2). Catalysed by acetyl-CoA carboxylase / biotin carboxylase 2: Acacb (110294922); acetyl-CoA carboxylase / biotin carboxylase 1: Acaca (110306142).
Acetaldehyde <=> Acetate. Acetaldehyde + NAD+ + H2O <=> Acetate + NADH + H+ (R00710, EC 1.2.1.3). Catalysed by aldehyde dehydrogenase (NAD+): Aldh1b1 (110292407), Aldh2 (110293870), Aldh16a1 (110297756), Aldh3a2 (110304329); aldehyde dehydrogenase family 9 member A1: Aldh9a1 (110291593); aldehyde dehydrogenase family 7 member A1: Aldh7a1 (110285158).
Acetate <=> Acetyl-CoA. ATP + Acetate + CoA <=> AMP + Diphosphate + Acetyl-CoA (R00235, EC 6.2.1.1). Catalysed by acetyl-CoA synthetase: Acss1 (110285050), Acss2 (110308723).
Propanoyl-CoA + Acetyl-CoA <=> 2-Methylacetoacetyl-CoA. Propanoyl-CoA + Acetyl-CoA <=> CoA + 2-Methylacetoacetyl-CoA (R00927, EC 2.3.1.16). Catalysed by acetyl-CoA acyltransferase 2: Acaa2; acetyl-CoA acyltransferase: Hadhb; acetyl-CoA acyltransferase 1: 110301085, 110301257.
Acetaldehyde <=> Acetate. Acetaldehyde + NADP+ + H2O <=> Acetate + NADPH + H+ (R00711, EC 1.2.1.5). Catalysed by aldehyde dehydrogenase (NAD(P)+): Aldh3b1 (110285533), Aldh3b2 (110285705), Aldh3a1 (110305274).
Very-long-chain acyl-CoA + Malonyl-CoA <=> Very-long-chain 3-oxoacyl-CoA. Very-long-chain acyl-CoA + Malonyl-CoA <=> Very-long-chain 3-oxoacyl-CoA + CO2 + CoA (R10825, EC 2.3.1.199). Catalysed by elongation of very long chain fatty acids protein 6: Elovl6 (110291156), 110308469; elongation of very long chain fatty acids protein 2: Elovl2 (110307913); elongation of very long chain fatty acids protein 5: Elovl5 (110301217); elongation of very long chain fatty acids protein 1: Elovl1 (110293741); elongation of very long chain fatty acids protein 3: Elovl3 (110285710); elongation of very long chain fatty acids protein 4: Elovl4 (110302312); elongation of very long chain fatty acids protein 7: Elovl7 (110308022).
Malonyl-CoA <=> Dodecanoyl-[acyl-carrier protein]. Malonyl-CoA + Acetyl-CoA <=> Dodecanoyl-[acyl-carrier protein] (R11671). Catalysed by [acyl-carrier-protein] S-malonyltransferase: Mcat.
4-Hydroxybenzoate + all-trans-Nonaprenyl diphosphate <=> 3-Nonaprenyl-4-hydroxybenzoate. all-trans-Nonaprenyl diphosphate + 4-Hydroxybenzoate <=> Diphosphate + 3-Nonaprenyl-4-hydroxybenzoate (R07273, EC 2.5.1.39). Catalysed by 4-hydroxybenzoate polyprenyltransferase: Coq2.
(9Z,12Z,15Z)-Octadecatrienoic acid <=> Stearidonic acid. (9Z,12Z,15Z)-Octadecatrienoic acid + Reduced acceptor + Oxygen <=> Stearidonic acid + Acceptor + 2 H2O (R07861, EC 1.14.19.-). Catalysed by acyl-CoA 6-desaturase (Delta-6 desaturase): Fads2 (110285898).
L-Aspartate <=> Oxaloacetate. L-Aspartate + 2-Oxoglutarate <=> Oxaloacetate + L-Glutamate (R00355, EC 2.6.1.1). Catalysed by aspartate aminotransferase, cytoplasmic: Got1, Got1l1; aspartate aminotransferase, mitochondrial: Got2.
Pyruvate <=> Phosphoenolpyruvate. ATP + Pyruvate <=> ADP + Phosphoenolpyruvate (R00200, EC 2.7.1.40). Catalysed by pyruvate kinase: Pkm (110301002); pyruvate kinase isozymes R/L: Pklr (110290727).

The pathway described above: Biosynthesis of secondary metabolites - Mus caroli (Ryukyu mouse)
KEGG pathway mcal01110
Class: Pathway map
